Valine, leucine, and isoleucine metabolism in Escherichia coli (genome 562.5742)
Subsystem of BiGGr 562_5742, a genome-scale metabolic model of Escherichia coli (genome 562.5742). It holds 16 reactions and 16 genes.
The model file names no subsystems; reactions are grouped by the subsystem or pathway that their identifiers have in BiGG, VMH, KEGG or MetaCyc, so a group may be only a fragment of its pathway.

1. 3-isopropylmalate dehydrogenase (IPMD), EC 1.1.1.85
   (2R,3S)-3-isopropylmalate(2-) + NAD(1-) -> (2S)-2-isopropyl-3-oxosuccinate(2-) + hydron + NADH(2-)  (cytosol)
   Genes: MNFGAFFD_00819 or MNFGAFFD_02546

2. 2-Oxo-4-methyl-3-carboxypentanoate decarboxylation (OMCDC), EC 1.1.1.85
   (2S)-2-isopropyl-3-oxosuccinate(2-) + hydron -> 4-methyl-2-oxopentanoate + CO2  (cytosol)
   Genes: none (spontaneous)

3. leucine transaminase (irreversible) (LEUTAi), EC 2.6.1.42, 2.6.1.6, 2.6.1.67
   4-methyl-2-oxopentanoate + L-glutamate(1-) -> 2-oxoglutarate(2-) + L-leucine zwitterion  (cytosol)
   Genes: MNFGAFFD_00068 or MNFGAFFD_00388

4. isoleucine transaminase (ILETA), EC 2.6.1.42
   2-oxoglutarate(2-) + L-isoleucine zwitterion <-> (S)-3-methyl-2-oxovalerate + L-glutamate(1-)  (cytosol)
   Genes: MNFGAFFD_00068

5. valine transaminase (VALTA), EC 2.6.1.42, 2.6.1.6
   2-oxoglutarate(2-) + L-valine zwitterion <-> 3-methyl-2-oxobutanoate + L-glutamate(1-)  (cytosol)
   Genes: MNFGAFFD_00068

6. 2-isopropylmalate synthase (IPPS), EC 2.3.3.13
   3-methyl-2-oxobutanoate + acetyl-CoA(4-) + H2O -> (2S)-2-isopropylmalate(2-) + coenzyme A(4-) + hydron  (cytosol)
   Genes: MNFGAFFD_00820

7. 2-isopropylmalate hydratase (IPPMIb), EC 4.2.1.33
   2-isopropylmaleate(2-) + H2O <-> (2S)-2-isopropylmalate(2-)  (cytosol)
   Genes: MNFGAFFD_00817 and MNFGAFFD_00818

8. 2-aceto-2-hydroxybutanoate synthase (ACHBS), EC 2.2.1.6
   2-oxobutanoate + hydron + pyruvate -> (S)-2-acetyl-2-hydroxybutanoate + CO2  (cytosol)
   Genes: (MNFGAFFD_04617 and MNFGAFFD_04618) or (MNFGAFFD_00822 and MNFGAFFD_00823)

9. ketol-acid reductoisomerase (2-Acetolactate) (KARA2), EC 1.1.1.86
   (S)-2-acetyl-2-hydroxybutanoate + hydron + NADPH(4-) <-> (2R,3R)-2,3-dihydroxy-3-methylpentanoate + NADP(3-)  (cytosol)
   Genes: MNFGAFFD_00072

10. Dihydroxy-acid dehydratase (2,3-dihydroxy-3-methylpentanoate) (DHAD2), EC 4.2.1.9
   (2R,3R)-2,3-dihydroxy-3-methylpentanoate -> (S)-3-methyl-2-oxovalerate + H2O  (cytosol)
   Genes: MNFGAFFD_00069

11. ketol-acid reductoisomerase (2,3-dihydroxy-3-methylbutanoate) (KARA1), EC 1.1.1.383, 1.1.1.86
   (R)-2,3-dihydroxy-3-methylbutanoate + NADP(3-) <-> (2S)-2-hydroxy-2-methyl-3-oxobutanoate + hydron + NADPH(4-)  (cytosol)
   Genes: MNFGAFFD_00072

12. acetolactate synthase (ACLS), EC 2.2.1.6
   hydron + 2 pyruvate -> (2S)-2-hydroxy-2-methyl-3-oxobutanoate + CO2  (cytosol)
   Genes: (MNFGAFFD_00822 and MNFGAFFD_00823) or (MNFGAFFD_04617 and MNFGAFFD_04618)

13. Valine-pyruvate aminotransferase (VPAMTr), EC 2.6.1.66
   3-methyl-2-oxobutanoate + L-alanine <-> pyruvate + L-valine zwitterion  (cytosol)
   Genes: MNFGAFFD_04516

14. dihydroxy-acid dehydratase (2,3-dihydroxy-3-methylbutanoate) (DHAD1), EC 4.2.1.9
   (R)-2,3-dihydroxy-3-methylbutanoate -> 3-methyl-2-oxobutanoate + H2O  (cytosol)
   Genes: MNFGAFFD_00069

15. 3-isopropylmalate dehydratase (IPPMIa), EC 4.2.1.33
   (2R,3S)-3-isopropylmalate(2-) <-> 2-isopropylmaleate(2-) + H2O  (cytosol)
   Genes: MNFGAFFD_00817 and MNFGAFFD_00818

16. L-threonine deaminase (THRD_L), EC 4.3.1.19
   L-threonine zwitterion -> 2-oxobutanoate + ammonium  (cytosol)
   Genes: MNFGAFFD_00070 or MNFGAFFD_04072